Pathway: Nitrogen metabolism - Bacillus cereus 03BB102
KEGG pathway bcx00910
Organism: Bacillus cereus 03BB102 (Prokaryotes > Bacteria > Bacilli > Bacillus)
Derived from the reference map by orthology, which does not show that the pathway is active here.
Class: Metabolism > Energy metabolism

The biological process of the nitrogen cycle is a complex interplay among many microorganisms catalyzing different reactions. In biological world, nitrogen is found in varying oxidation states from nitrate (the most oxidized form) to ammonia (the most reduced form). Gaseous nitrogen cannot be absorbed and used as a nutrient by plants and animals. It must first be converted to ammonia by microorganisms, so that it can enter the ecological chain as part of the nitrogen cycle. The core nitrogen cycle involves four reduction pathways and two oxidation pathways. Nitrogen fixation is the process of reducing atmospheric molecular nitrogen to ammonia, a biologically useful reduced form incorporated into the amino acids and other vital compounds. The ability of fixing atmospheric nitrogen by the nitrogenase enzyme complex is present in restricted prokaryotes (diazotroph). Assimilatory nitrate reduction is the biological conversion of nitrite or nitrate to ammonia. Dissimilatory nitrate reduction includes two different processes: denitrification and dissimilatory nitrate reduction to ammonium. Denitrification is a respiration in which nitrate or nitrite is reduced as a terminal electron acceptor under low oxygen or anoxic conditions. As a consequence, gaseous nitrogen compounds (N2, NO and N2O) are produced to the atmosphere. Denitrifying organisms are found among bacteria, archaea and eukaryotes, but mainly in heterotrophic microorganism. The two oxidation pathways are anammox and nitrification. Anammox (anaerobic ammonium oxidation) is a recently discovered biochemical process of oxidizing ammonium into dinitrogen gas using nitrite as an electron acceptor. It is catabolized in the anammoxosome that is a membrane bound compartment inside the cytoplasm. Planctomycetes (e.g., K. stuttgartiensis), known chemolithoautotroph, performs this anammox process. Nitrification is the biological conversion of ammonia to nitrite or nitrate. Ammonia-oxidizing microorganisms (e.g., Nitrosomonas and Nitrosococcus) oxidize ammonia with oxygen into nitrite and, following this metabolic process, nitrite-oxidizing microorganisms (e.g., Nitrobacter) oxidize nitrite into nitrate under an aerobic condition. These chemolithoautotrophic microorganisms use ammonia or nitrite as a respiratory substance and use electrons from the oxidation of compounds to produce energy.

## Dissimilatory nitrate reduction, nitrate => ammonia (module M00530, complete in this genome)
1) Nitrate => Nitrite. Nitrite + Acceptor + H2O <=> Nitrate + Reduced acceptor (R00798, EC 1.7.99.-). Catalysed by nitrate reductase / nitrite oxidoreductase, alpha subunit: narG (BCA_2213); nitrate reductase / nitrite oxidoreductase, beta subunit: narH (BCA_2214); nitrate reductase gamma subunit: narI (BCA_2216). Alternatively: Nitrate + Hydroquinone <=> Nitrite + Quinone + H2O (R09497, EC 1.7.5.1). Catalysed by nitrate reductase / nitrite oxidoreductase, alpha subunit: narG; nitrate reductase / nitrite oxidoreductase, beta subunit: narH; nitrate reductase gamma subunit: narI.
2) Nitrite => Ammonia. Ammonia + 3 NAD+ + 2 H2O <=> Nitrite + 3 NADH + 3 H+ (R00787, EC 1.7.1.15, 1.7.1.4). Catalysed by nitrite reductase (NADH) large subunit: nirB (BCA_2230); nitrite reductase (NADH) small subunit: nirD (BCA_2229).

## Assimilatory nitrate reduction, nitrate => ammonia (module M00531, partly present)
1) Nitrate <=> Nitrite. Reaction R00798 (narG, narH, narI), as in step 1 of module M00530.
2) Nitrite => Ammonia. Ammonia + 2 H2O + 6 Oxidized ferredoxin <=> Nitrite + 6 Reduced ferredoxin + 6 H+ (R00790, EC 1.7.7.1). Catalysed by ferredoxin-nitrite reductase: BCA_1481. Alternatively: Reaction R00787 (nirB, nirD), as in step 2 of module M00530. Alternatively: Ammonia + 3 NADP+ + 2 H2O <=> Nitrite + 3 NADPH + 3 H+ (R00789, EC 1.7.1.4). Catalysed by nitrite reductase [NAD(P)H] small subunit: nirD; nitrite reductase [NAD(P)H] large subunit: nirB.

## Further reactions
Ammonia => L-Glutamine. ATP + L-Glutamate + Ammonia <=> ADP + Orthophosphate + L-Glutamine (R00253, EC 6.3.1.2). Catalysed by glutamine synthetase: glnA (BCA_3794).
L-Glutamate <=> Ammonia. L-Glutamate + NAD+ + H2O <=> 2-Oxoglutarate + Ammonia + NADH + H+ (R00243, EC 1.4.1.2). Catalysed by glutamate dehydrogenase: gudB (BCA_1550).
L-Glutamate <=> Ammonia. L-Glutamate + NADP+ + H2O <=> 2-Oxoglutarate + Ammonia + NADPH + H+ (R00248, EC 1.4.1.13). Catalysed by glutamate synthase (NADPH) large chain: BCA_0549.
L-Glutamine => L-Glutamate. 2 L-Glutamate + NADP+ <=> L-Glutamine + 2-Oxoglutarate + NADPH + H+ (R00114, EC 1.4.1.13). Catalysed by glutamate synthase (NADPH) large chain: BCA_0549.
CO2 => HCO3-. HCO3- + H+ <=> CO2 + H2O (R10092, EC 4.2.1.1). Catalysed by carbonic anhydrase: BCA_4923.
Hydroxylamine => Ammonia. Ammonia + NAD+ + H2O <=> Hydroxylamine + NADH + H+ (R00143, EC 1.7.99.1). Catalysed by hydroxylamine reductase: BCA_3522.
2-Nitropropane => Nitrite. Ethylnitronate + Oxygen + Reduced FMN <=> Acetaldehyde + Nitrite + FMN + H2O (R00025, EC 1.13.12.16). Catalysed by nitronate monooxygenase: BCA_1422.
Formamide => Ammonia + Formate. Formamide + H2O <=> Formate + Ammonia (R00524, EC 3.5.1.49). Catalysed by formamidase: BCA_4044.

## Other genes on the map
narK (BCA_2223): nitrate transporter [K02575]

## Compounds on the reference map, across all species
H2O; ATP; NAD+; NADH; NADPH; Oxygen; ADP; CO2; Ammonia; FAD; Pyruvate; L-Glutamate; Glycine; L-Aspartate; Formate; L-Glutamine; Formaldehyde; H+; Nitrite; Methanol; L-Asparagine; Carbamoyl phosphate; Hydroxylamine; Nitrate; Ubiquinol; Ubiquinone; Formamide; Cytochrome c; Nitric oxide; Nitrogen; Nitrile; Menaquinone; Nitrous oxide; Cytochrome c-552; NH4+; Carbonic acid; NH4OH; Cyanate; Methane; Carbamate; Ferredoxin; Hydrazine; Menaquinol; Nitroalkane; Cytochrome c-554; Cytochrome P-460; Membrane-associated cytochrome c-552; Cytochrome c-550; Pseudoazurin; Cytochrome b; Molybdopterin guanine dinucleotide; Ferredoxin N; FdI

## Modules complete in this genome
Dissimilatory nitrate reduction, nitrate => ammonia (M00530)
